Histidine metabolism in Enterococcus casseliflavus
Subsystem of 37734.92 (emmamglass/PATHGENN), a genome-scale metabolic model of Enterococcus casseliflavus. It holds 11 reactions and 12 genes.
The model file names no subsystems; reactions are grouped by the subsystem or pathway that their identifiers have in BiGG, VMH, KEGG or MetaCyc, so a group may be only a fragment of its pathway.
Identifiers like rsa:RSal33209_1322 are KEGG genes, often of other species, which seem to stand in for this genome's matching genes.

- 4-Imidazolone-5-propanoate ⇌ Urocanate + H2O in the cytosol. 4,5-Dihydro-4-oxo-5-imidazolepropanoate hydro-lyase (EC 4.2.1.49), encoded by rsa:RSal33209_1322.
- ATP + PRPP → PPi + H+ + Phosphoribosyl-ATP in the cytosol. Phosphoribosyladenosine Triphosphate:Pyrophosphate Phosphoribosyltransferase (EC 2.4.2.17), encoded by ecas:ECBG_00099.
- Phosphoribosyl-ATP + H2O → Phosphoribosyl-AMP + PPi + 2 H+ in the cytosol. Phosphoribosyl-Atp Pyrophosphatase (EC 3.6.1.31), encoded by ecas:ECBG_00106.
- H2O + Phosphoribosyl-AMP ⇌ phosphoribosylformiminoaicar-phosphate in the cytosol. 1-(5-phospho-D-ribosyl)-AMP 1,6-hydrolase (EC 3.5.4.19), encoded by ecas:ECBG_00106.
- phosphoribosylformiminoaicar-phosphate ⇌ phosphoribulosylformimino-AICAR-phosphate in the cytosol. 1-(5-Phosphoribosyl)-5-[(5-Phosphoribosylamino)Methylideneamino]Imidazole-4-Carboxamide Ketol-Isomerase (EC 5.3.1.16), encoded by ega:AL523_08720.
- L-Glutamine + phosphoribulosylformimino-AICAR-phosphate → L-Glutamate + H+ + D-erythro-imidazol-glycerol-phosphate + AICAR in the cytosol. GLUTAMIDOTRANS-RXN (EC 2.4.2.-, 4.1.3.-, 4.3.2.10), encoded by ecas:ECBG_00103 or ecas:ECBG_00105.
- imidazole acetol-phosphate + L-Glutamate ⇌ 2-Oxoglutarate + L-histidinol-phosphate in the cytosol. 5-Amino-2-oxopentanoate:2-oxoglutarate aminotransferase (EC 2.6.1.9), encoded by cku:UL82_00420 or ecas:ECBG_00101.
- L-histidinol-phosphate + H2O → L-Histidinol + Phosphate in the cytosol. HISTIDPHOS-RXN (EC 3.1.3.15), encoded by ecas:ECBG_02748 or ecas:ECBG_02529.
- NAD + L-Histidinol ⇌ NADH + H+ + L-Histidinal in the cytosol. Histidinol dehydrogenase (EC 1.1.1.23), encoded by ega:AL523_08700.
- L-Histidinal + H2O + NAD ⇌ L-Histidine + NADH + 2 H+ in the cytosol. Histidinal dehydrogenase (EC 1.1.1.23), encoded by ega:AL523_08700.
- D-erythro-imidazol-glycerol-phosphate → H2O + imidazole acetol-phosphate in the cytosol. D-erythro-1-(Imidazol-4-yl)glycerol 3-phosphate hydro-lyase (EC 4.2.1.19), encoded by ecas:ECBG_00102.